Citric Acid Cycle in an organism or community that the file does not name
Subsystem of LF_bin_7_pep (JianfengLiu1/Biohydrogen_GEMs_iMeta), a genome-scale metabolic model of an organism or community that the file does not name. It holds 3 reactions and 4 genes.
The model file names no subsystems; reactions are grouped by the subsystem or pathway that their identifiers have in BiGG, VMH, KEGG or MetaCyc, so a group may be only a fragment of its pathway.

- 2-Oxoglutarate + Coenzyme A + Nicotinamide adenine dinucleotide → CO2 + Nicotinamide adenine dinucleotide - reduced + Succinyl-CoA in the cytosol. 2-Oxogluterate dehydrogenase (EC 1.2.1.52, 1.2.4.2, 1.8.1.4, 2.3.1.61), encoded by LF_bin_7_GM001194. Rhea 27786, 27787; KEGG R08549; MetaNetX MNXR95655.
- Fumarate + H2O ⇌ L-Malate in the cytosol. Fumarase (EC 4.2.1.2), encoded by LF_bin_7_GM000969 or (LF_bin_7_GM000968 and LF_bin_7_GM000969). Rhea 12460, 12461; KEGG R01082; MetaNetX MNXR99705.
- L-Malate + Nicotinamide adenine dinucleotide ⇌ H+ + Nicotinamide adenine dinucleotide - reduced + Oxaloacetate in the cytosol. Malate dehydrogenase (EC 1.1.1.299, 1.1.1.37), encoded by LF_bin_7_GM000670. Rhea 21432, 21433; KEGG R00342; MetaNetX MNXR101439.